Lysine metabolism in Homo sapiens
Subsystem of Recon3D_copy (cdanielmachado/fluxbound), a genome-scale metabolic model of Homo sapiens. It holds 31 reactions and 43 genes.
The model file names no subsystems; reactions are grouped by the subsystem or pathway that their identifiers have in BiGG, VMH, KEGG or MetaCyc, so a group may be only a fragment of its pathway.

1. Saccharopine dehydrogenase (NADP, L-lysine forming), mitochondrial (SACCD3m), EC 1.5.1.8
   2-Oxoglutarate + H+ + L-Lysine + NADPH -> H2O + NADP+ + L Saccharopine  (mitochondria)
   Genes: AASS

2. Saccharopine dehydrogenase (NAD, L-glutamate forming), mitochondrial (SACCD4m), EC 1.5.1.9, 1.5.1.10
   H2O + NADP+ + L Saccharopine -> L 2 Aminoadipate 6 semialdehyde + L-Glutamate + H+ + NADPH  (mitochondria)
   Genes: AASS

3. L-aminoadipate-semialdehyde dehydrogenase (NADH), mitochondrial (AASAD3m), EC 1.2.1.31
   L 2 Aminoadipate 6 semialdehyde + H2O + NAD+ -> L 2 Aminoadipate + 2 H+ + NADH  (mitochondria)

4. L-2-Aminoadipate:2-oxoglutarate aminotransferase Lysine biosynthesis / Lysine degradation EC:2.6.1.39 (r0450)
   L 2 Aminoadipate + 2-Oxoglutarate <-> 2 Oxoadipate + L-Glutamate  (mitochondria)
   Genes: AADAT

5. 2-Oxoadipate:lipoamde 2-oxidoreductase(decarboxylating and acceptor-succinylating) (mitochondria) (2OXOADOXm), EC 1.2.1.52, 2.3.1.61, 1.8.1.4, 1.2.4.2
   2 Oxoadipate + CoA + NAD+ -> CO2 + Glutaryl-CoA mitochondria + NADH  (mitochondria)
   Genes: (OGDH and DLD and PDHX and DLST) or (OGDH and DLD and PDHX and DLST)

6. Formation of Glutaconyl Coenzyme A (GLUTACOAm)
   FAD + Glutaryl-CoA mitochondria -> FADH2 + Glutaconyl Coenzyme A  (mitochondria)

7. Formation of Glutaconic Acid (GLUTCONm)
   Glutaconyl Coenzyme A + H2O -> CoA + Glutaconate + H+  (mitochondria)

8. Acyl Coenzyme A Dehydrogenase for Glutaryl Coenzyme A, Forming Trans-Delta-2-Glutaryl Coenzyme A (TD2GLTRCOAm)
   FAD + Glutaryl-CoA mitochondria -> FADH2 + Trans-Delta-2-Glutaryl Coenzyme A  (mitochondria)

9. Acyl Coenzyme A Dehydrogenase for Glutaryl Coenzyme A, Forming 3-Hydroxy-Glutaryl Coenzyme A (3HGLUTCOAm)
   H2O + Trans-Delta-2-Glutaryl Coenzyme A -> 3-Hydroxy-Glutaryl Coenzyme A  (mitochondria)

10. Formation of 3-Hydroxy-Glutarate (3OHGLUTACm)
   3-Hydroxy-Glutaryl Coenzyme A + H2O -> 3-Hydroxy-Glutarate + CoA + H+  (mitochondria)

11. N6-(L-1,3-Dicarboxypropyl)-L-lysine:NAD+ oxidoreductase; N6-(L-1,3-Dicarboxypropyl)-L-lysine:NAD+ oxidoreductase (L-glutamate-forming) Lysine degradation EC:1.5.1.9 (r0525)
   H2O + NAD+ + L Saccharopine <-> L 2 Aminoadipate 6 semialdehyde + L-Glutamate + H+ + NADH  (mitochondria)
   Genes: AASS

12. AAPSAS (AADSACYCL), EC 1.4.1.18, 1.2.1.31
   H2O + H+ + 2,3,4,5-Tetrahydropyridine-2-carboxylate <-> L 2 Aminoadipate 6 semialdehyde  (cytosol)

13. L-aminoadipate-semialdehyde dehydrogenase (NADH) (AASAD3), EC 1.2.1.31
   L 2 Aminoadipate 6 semialdehyde + H2O + NAD+ -> L 2 Aminoadipate + 2 H+ + NADH  (cytosol)
   Genes: ALDH7A1

14. L-2-aminoadipate shuttle (cytosol/mitochondria) (2AMADPTm)
   L 2 Aminoadipate [cytosol] + 2-Oxoglutarate [mitochondria] -> L 2 Aminoadipate [mitochondria] + 2-Oxoglutarate [cytosol]
   Genes: SLC25A21

15. Trimethyllysine dioxygenase (TMLYSOX), EC 1.14.11.8
   2-Oxoglutarate + O2 + N6,N6,N6-Trimethyl-L-lysine -> 3-Hydroxy-N6,N6,N6-trimethyl-L-lysine + CO2 + Succinate  (cytosol)
   Genes: TMLHE

16. Glycine hydroxymethyltransferase (GHMT3), EC 4.1.2.-
   3-Hydroxy-N6,N6,N6-trimethyl-L-lysine + H+ -> 4-Trimethylammoniobutanal + Glycine  (cytosol)
   Genes: SHMT1 or SHMT1

17. 4-trimethylaminobutyraldehyde dehydrogenase (TMABADH), EC 1.2.1.47
   4-Trimethylammoniobutanal + H2O + NAD+ -> 4-Trimethylammoniobutanoate + 2 H+ + NADH  (cytosol)
   Genes: ALDH9A1

18. 4-Trimethylammoniobutanoate,2-oxoglutarate:oxygen oxidoreductase (3-hydroxylating) (BBHOX), EC 1.14.11.1
   4-Trimethylammoniobutanoate + 2-Oxoglutarate + O2 -> CO2 + L-Carnitine + Succinate  (cytosol)
   Genes: BBOX1

19. 2 aminoadipate transaminase (AATA), EC 2.6.1.39
   2 Oxoadipate + L-Glutamate <-> L 2 Aminoadipate + 2-Oxoglutarate  (cytosol)
   Genes: AADAT or AADAT

20. Hydroxylation of 2-Oxoadipate (ADPOHc)
   2 Oxoadipate + H+ + NADH <-> 2-Hydroxyadipic Acid + NAD+  (cytosol)

21. Hydrolysis of Acetyl-Lysine (ACLYSHYc)
   Acetyl-L-Lysine + H2O <-> Acetate + L-Lysine  (cytosol)

22. Formation of Homocitrulline (HMCRNc)
   Carbamoyl phosphate + L-Lysine <-> H+ + Homocitrulline + Phosphate  (cytosol)

23. HMR 6975 (HMR_6975)
   S-Adenosyl-L-methionine + Peptidyl-L-lysine -> Protein N6-Methyl-L-Lysine + S-Adenosyl-L-homocysteine  (cytosol)
   Genes: KMT2E or KMT2C or SETD1A or SUV39H1 or DOT1L or KMT2B or NSD2 or KMT5B or ASH1L or KMT2A or KMT5C or SETDB2 or SETD1B or SETDB1 or SETD7 or NSD3 or SUV39H2 or NSD1 or KMT2D or SETMAR or EHMT1 or SETD2 or KMT5A or SMYD3 or EHMT2

24. S-Adenosyl-L-Methionine:Cytochrome-C-L-Lysine N6-Methyltransferase (HMR_6976)
   Protein N6-Methyl-L-Lysine + S-Adenosyl-L-methionine -> Protein N6,N6-dimethyl-L-lysine + S-Adenosyl-L-homocysteine  (cytosol)
   Genes: KMT2E or KMT2C or SETD1A or SUV39H1 or DOT1L or KMT2B or NSD2 or KMT5B or ASH1L or KMT2A or KMT5C or SETDB2 or SETD1B or SETDB1 or SETD7 or NSD3 or SUV39H2 or NSD1 or KMT2D or SETMAR or EHMT1 or SETD2 or KMT5A or SMYD3 or EHMT2

25. S-Adenosyl-L-Methionine:Cytochrome-C-L-Lysine N6-Methyltransferase (HMR_6977)
   Protein N6,N6-dimethyl-L-lysine + S-Adenosyl-L-methionine -> Protein N6,N6,N6-trimethyl-L-lysine + S-Adenosyl-L-homocysteine  (cytosol)
   Genes: KMT2E or KMT2C or SETD1A or SUV39H1 or DOT1L or KMT2B or NSD2 or KMT5B or ASH1L or KMT2A or KMT5C or SETDB2 or SETD1B or SETDB1 or SETD7 or NSD3 or SUV39H2 or NSD1 or KMT2D or SETMAR or EHMT1 or SETD2 or KMT5A or SMYD3 or EHMT2

26. Signal Peptidase I (HMR_6978)
   Protein N6,N6,N6-trimethyl-L-lysine + H2O -> H+ + N6,N6,N6-Trimethyl-L-lysine  (cytosol)
   Genes: SPCS1 or SPCS2 or SPCS3 or SEC11A or SEC11C

27. Acetylation of Lysine (LYSACm)
   Acetyl-CoA + L-Lysine -> Acetyl-L-Lysine + CoA + H+  (mitochondria)

28. L-lysine oxidase, peroxisomal (LYSOXp), EC 1.4.3.14
   H2O + L-Lysine + O2 -> 6-Amino-2-oxohexanoate + Hydrogen peroxide + Ammonium  (peroxisome/glyoxysome)

29. PPD2CSPp
   6-Amino-2-oxohexanoate -> Delta1-Piperideine-2-carboxylate + H2O  (peroxisome/glyoxysome)

30. Delta1-piperideine-2-carboxylate reductase, perixosomal (1PPDCRp), EC 1.5.1.1, 1.5.1.21
   Delta1-Piperideine-2-carboxylate + H+ + NADH -> L-pipecolic acid; piperidine-2-carboxylic acid + NAD+  (peroxisome/glyoxysome)

31. L-pipecolate oxidase, peroxisomal (LPCOXp), EC 1.5.3.7
   L-pipecolic acid; piperidine-2-carboxylic acid + O2 -> Hydrogen peroxide + H+ + 2,3,4,5-Tetrahydropyridine-2-carboxylate  (peroxisome/glyoxysome)
   Genes: PIPOX